Riboflavin metabolism in an organism or community that the file does not name
Subsystem of L_rhamnosus_GG (RLChang-Lab/iGR413-LGG), a genome-scale metabolic model of an organism or community that the file does not name. It holds 3 reactions and 2 genes.

1. Riboflavin kinase, EC 2.7.1.26
   Riboflavin + ATP => FMN + H+ + ADP  (cytoplasm)
   Genes: LGG_01608

2. FMN adenylyltransferase, EC 1.5.1.38
   FMN + H+ + ATP => Flavin adenine dinucleotide oxidized + Diphosphate  (cytoplasm)
   Genes: LGG_01929

3. FMN reductase, EC 1.5.1.39, 1.5.1.38
   Reduced FMN + Nicotinamide adenine dinucleotide phosphate => FMN + Nicotinamide adenine dinucleotide phosphate - reduced + H+  (cytoplasm)
   Genes: LGG_01929

Genes: LGG_01929, LGG_01608